KBase model GCF_000447675.1: Glutathione metabolism
Organism: Treponema pedis str. T A4
3 reactions and 4 genes.
The model file names no subsystems; reactions are grouped by the subsystem or pathway that their identifiers have in BiGG, VMH, KEGG or MetaCyc, so a group may be only a fragment of its pathway.

- H2O + Cys-Gly ⇌ Glycine + L-Cysteine in the cytosol. L-cysteinylglycine dipeptidase (EC 3.4.11.1, 3.4.11.2, 3.4.11.23), encoded by map or TPE_RS03320 or TPE_RS06875.
- L-Glutamate + Cys-Gly → H2O + GSH in the cytosol. glutathione gamma-glutamylaminopeptidase (EC 2.3.2.2, 3.4.19.13), no gene assigned.
- H2O2 + 2 GSH → 2 H2O + Oxidized glutathione in the cytosol. Glutathione:hydrogen-peroxide oxidoreductase (EC 1.11.1.9), encoded by TPE_RS04005.